A KEGG organism pathway
Organism: Plantibacter sp. RU18
Genes are placed on KEGG's reference pathway by orthology. The organism may not use every step.
Only part of this genome's gene assignments is listed here.

## Reactions
  2-Dehydro-3-deoxy-D-arabino-heptonate 7-phosphate => 3-Dehydroquinate. 2-Dehydro-3-deoxy-D-arabino-heptonate 7-phosphate <=> 3-Dehydroquinate + Orthophosphate (R03083, EC 4.2.3.4). Catalysed by 3-dehydroquinate synthase: aroB (ABMA10_11795).

The pathway described above: Phenylalanine, tyrosine and tryptophan biosynthesis - Plantibacter sp. RU18
KEGG pathway plaa00400
Class: Metabolism > Amino acid metabolism
